Starch and sucrose metabolism in Escherichia coli P0299483 2
Subsystem of AGORA2 Escherichia coli P0299483 2, a genome-scale metabolic model of Escherichia coli P0299483 2, version 2.01. It holds 20 reactions and 14 genes.

1. Amylomaltase (maltotriose) (AMALT1), EC 2.4.1.25
   Maltose + maltotriose -> D-glucose + Maltotetraose  (cytosol)
   Genes: ECP02994832_RS04180

2. Maltose phosphorylase (MLTP4), EC 2.4.1.8
   Maltose + phosphate <-> beta D-Glucose 1-phosphate + D-glucose  (cytosol)
   Genes: ECP02994832_RS14760 and ECP02994832_RS14760

3. alpha,alpha-Trehalose:orthophosphate beta-D-glucosyltransferase (TREGLUDR2), EC 2.4.1.64
   phosphate + Trehalose <-> beta D-Glucose 1-phosphate + D-glucose  (cytosol)
   Genes: ECP02994832_RS14760 and ECP02994832_RS14760

4. Amylomaltase (maltotetraose) (AMALT2), EC 2.4.1.25
   Maltose + Maltotetraose -> D-glucose + maltopentaose  (cytosol)
   Genes: ECP02994832_RS04180

5. Amylomaltase (maltopentaose) (AMALT3), EC 2.4.1.25
   Maltose + maltopentaose -> D-glucose + Maltohexaose  (cytosol)
   Genes: ECP02994832_RS04180

6. Amylomaltase (maltohexaose) (AMALT4), EC 2.4.1.25
   Maltose + Maltohexaose -> D-glucose + maltoheptaose  (cytosol)
   Genes: ECP02994832_RS04180

7. Maltodextrin phosphorylase (maltoheptaose) (MLTP3), EC 2.4.1.1
   maltoheptaose + phosphate <-> D-Glucose 1-phosphate + Maltohexaose  (cytosol)
   Genes: ECP02994832_RS04175

8. Maltodextrin phosphorylase (maltopentaose) (MLTP1), EC 2.4.1.1
   maltopentaose + phosphate <-> D-Glucose 1-phosphate + Maltotetraose  (cytosol)
   Genes: ECP02994832_RS04175

9. Maltodextrin phosphorylase (maltohexaose) (MLTP2), EC 2.4.1.1
   Maltohexaose + phosphate <-> D-Glucose 1-phosphate + maltopentaose  (cytosol)
   Genes: ECP02994832_RS04175

10. 1,4-beta-D-Glucan glucohydrolase, reversible (BGLAr), EC 3.2.1.21
   cellobiose + H2O <-> 2 beta D-glucose  (cytosol)
   Genes: ECP02994832_RS10845

11. glycogen synthase (ADPGlc) (GLCS1), EC 2.4.1.21
   ADP alpha-D-glucoside(2-) -> ADP + Glycogen + H+  (cytosol)
   Genes: ECP02994832_RS04105

12. glycogen phosphorylase (GLCP)
   Glycogen + phosphate -> D-Glucose 1-phosphate  (cytosol)
   Genes: ECP02994832_RS04175 or ECP02994832_RS04110

13. Alpha-Glucosidase (MALT), EC 3.2.1.20
   H2O + Maltose -> 2 D-glucose  (cytosol)
   Genes: ECP02994832_RS19390

14. maltose-6-phosphate hydrolase (MALT6PH), EC 3.2.1.122
   H2O + Maltose 6-phosphate -> D-Glucose 6-phosphate + D-glucose  (cytosol)

15. alpha,alpha-trehalose-phosphate synthase (UDP-forming) (TRE6PS), EC 2.4.1.15
   D-Glucose 6-phosphate + UDPglucose -> H+ + alpha,alpha-Trehalose 6-phosphate + UDP  (cytosol)
   Genes: ECP02994832_RS12055

16. trehalose-6-phosphate hydrolase (TRE6PH), EC 3.2.1.93
   H2O + alpha,alpha-Trehalose 6-phosphate -> D-Glucose 6-phosphate + D-glucose  (cytosol)
   Genes: ECP02994832_RS22165

17. trehalose-phosphatase (TRE6PP), EC 3.1.3.12
   H2O + alpha,alpha-Trehalose 6-phosphate -> phosphate + Trehalose  (cytosol)
   Genes: ECP02994832_RS12050

18. Alpha, Alpha-Trehalase (TREH), EC 3.2.1.28
   H2O + Trehalose -> 2 D-glucose  (cytosol)
   Genes: ECP02994832_RS15345 or ECP02994832_RS03660

19. maltose O-acetyltransferase (MALTATr), EC 2.3.1.79
   Acetyl-CoA + Maltose <-> Acetyl-maltose + CoA  (cytosol)
   Genes: ECP02994832_RS19100

20. UDPglucose Pyrophosphohydrolase (UDPGP), EC 3.6.1.45, 3.6.1.8, 3.6.1.9
   H2O + UDPglucose -> D-Glucose 1-phosphate + 2 H+ + UMP  (cytosol)
   Genes: ECP02994832_RS18990

Genes: ECP02994832_RS04180, ECP02994832_RS10845, ECP02994832_RS04175, ECP02994832_RS04110, ECP02994832_RS04105, ECP02994832_RS19390, ECP02994832_RS19100, ECP02994832_RS14760, ECP02994832_RS22165, ECP02994832_RS12050, ECP02994832_RS12055, ECP02994832_RS15345, ECP02994832_RS03660, ECP02994832_RS18990